One subsystem of 155322.0 (lanl/friendlyNets), a genome-scale metabolic model of Bacillus toyonensis: 4 reactions and 4 genes.
The model file names no subsystems; reactions are grouped by the subsystem or pathway that their identifiers have in BiGG, VMH, KEGG or MetaCyc, so a group may be only a fragment of its pathway.

reaction | equation | compartment | EC | gene rule | PMID
1,4-dihydroxy-2-naphthoate octaprenyltransferase | 1-4-Dihydroxy-2-naphthoate + Farnesylfarnesylgeraniol → 2-Demethylmenaquinol 8 + CO2 + PPi | cytosol | 2.5.1.74 | QHA19999.1 or QHA18334.1 | -
S-adenosylmethione:2-demthylmenaquinole methyltransferase (menaquinone 8) | S-Adenosyl-L-methionine + 2-Demethylmenaquinol 8 ⇌ S-Adenosyl-homocysteine + H+ + Menaquinol 8 | cytosol | 2.1.1.163 | QHA16881.1 | -
GTP 7,8-8,9-dihydrolase | H2O + GTP → Formate + H+ + 7,8-Dihydroneopterin 3'-triphosphate | cytosol | 3.5.4.16 | QHA16879.1 | -
5-demethylubiquinone-8 methyltransferase | S-Adenosyl-L-methionine + 2-Octaprenyl-3-methyl-5-hydroxy-6-methoxy-1,4-benzoquinone → S-Adenosyl-homocysteine + H+ + Ubiquinol-8 | cytosol | 2.1.1.64 | - | -

Subsystem: superpathway of chorismate metabolism